# 2-Oxocarboxylic acid metabolism - Zymomonas mobilis subsp. mobilis ZM4
KEGG pathway zmo01210
Organism: Zymomonas mobilis subsp. mobilis ZM4 (Prokaryotes > Bacteria > Alphaproteobacteria > Zymomonas)
Derived from the reference map by orthology, which does not show that the pathway is active here.
Class: Pathway map

2-Oxocarboxylic acids, also called 2-oxo acids and alpha-keto acids, are the most elementary set of metabolites that includes pyruvate (2-oxopropanoate), 2-oxobutanoate, oxaloacetate (2-oxosuccinate) and 2-oxoglutarate. This diagram illustrates the architecture of chain extension and modification reaction modules for 2-oxocarboxylic acids. The chain extension module RM001 is a tricarboxylic pathway where acetyl-CoA derived carbon is used to extend the chain length by one. The chain modification modules RM002 (including RM032) and RM033, together with a reductive amination step (RC00006 or RC00036), generate basic and branched-chain amino acids, respectively. The modification module RM030 is used in the biosynthesis of glucosinolates, a class of plant secondary metabolites, for conversion to oxime followed by addition of thio-glucose moiety. Furthermore, the chain extension from 2-oxoadipate to 2-oxosuberate is followed by coenzyme B biosynthesis in methonogenic archaea.

Valine/isoleucine biosynthesis, pyruvate => valine / 2-oxobutanoate => isoleucine (module M00019, complete in this genome):
1) Pyruvate => (S)-2-Acetolactate. (S)-2-Acetolactate + CO2 <=> 2 Pyruvate (R00226, EC 2.2.1.6). Catalysed by acetolactate synthase I/II/III large subunit: ZMO0687, ZMO1139; acetolactate synthase I/III small subunit: ZMO1140.
2) (S)-2-Acetolactate <=> 3-Hydroxy-3-methyl-2-oxobutanoic acid (R05071, EC 1.1.1.86). Catalysed by ketol-acid reductoisomerase: ZMO1141.
3) 3-Hydroxy-3-methyl-2-oxobutanoic acid => (R)-2,3-Dihydroxy-3-methylbutanoate. (R)-2,3-Dihydroxy-3-methylbutanoate + NADP+ <=> 3-Hydroxy-3-methyl-2-oxobutanoic acid + NADPH + H+ (R04440, EC 1.1.1.86). Catalysed by ketol-acid reductoisomerase: ZMO1141.
* Alternative to steps 2-3: (S)-2-Acetolactate => (R)-2,3-Dihydroxy-3-methylbutanoate. (R)-2,3-Dihydroxy-3-methylbutanoate + NADP+ <=> (S)-2-Acetolactate + NADPH + H+ (R04439, EC 1.1.1.86). Catalysed by ketol-acid reductoisomerase: ZMO1141.
4) (R)-2,3-Dihydroxy-3-methylbutanoate => 3-Methyl-2-oxobutanoic acid. (R)-2,3-Dihydroxy-3-methylbutanoate <=> 3-Methyl-2-oxobutanoic acid + H2O (R04441, EC 4.2.1.9). Catalysed by dihydroxy-acid dehydratase: ZMO1792.
5) 3-Methyl-2-oxobutanoic acid <=> L-Valine. L-Valine + 2-Oxoglutarate <=> 3-Methyl-2-oxobutanoic acid + L-Glutamate (R01214, EC 2.6.1.42). Catalysed by branched-chain amino acid aminotransferase: ZMO0115, ZMO0913.
6) New starting compound: 2-Oxobutanoate => (S)-2-Aceto-2-hydroxybutanoate. Pyruvate + 2-Oxobutanoate <=> (S)-2-Aceto-2-hydroxybutanoate + CO2 (R08648, EC 2.2.1.6). Catalysed by acetolactate synthase I/II/III large subunit: ZMO0687, ZMO1139; acetolactate synthase I/III small subunit: ZMO1140.
7) (S)-2-Aceto-2-hydroxybutanoate <=> (R)-3-Hydroxy-3-methyl-2-oxopentanoate (R05069, EC 1.1.1.86). Catalysed by ketol-acid reductoisomerase: ZMO1141.
8) (R)-3-Hydroxy-3-methyl-2-oxopentanoate => (R)-2,3-Dihydroxy-3-methylpentanoate. (R)-2,3-Dihydroxy-3-methylpentanoate + NADP+ <=> (R)-3-Hydroxy-3-methyl-2-oxopentanoate + NADPH + H+ (R05068, EC 1.1.1.86). Catalysed by ketol-acid reductoisomerase: ZMO1141.
9) (R)-2,3-Dihydroxy-3-methylpentanoate => (S)-3-Methyl-2-oxopentanoic acid. (R)-2,3-Dihydroxy-3-methylpentanoate <=> (S)-3-Methyl-2-oxopentanoic acid + H2O (R05070, EC 4.2.1.9). Catalysed by dihydroxy-acid dehydratase: ZMO1792.
10) (S)-3-Methyl-2-oxopentanoic acid <=> L-Isoleucine. L-Isoleucine + 2-Oxoglutarate <=> (S)-3-Methyl-2-oxopentanoic acid + L-Glutamate (R02199, EC 2.6.1.42). Catalysed by branched-chain amino acid aminotransferase: ZMO0115, ZMO0913.

Citrate cycle, first carbon oxidation, oxaloacetate => 2-oxoglutarate (module M00010, complete in this genome):
1) Oxaloacetate + Acetyl-CoA => Citrate. Citrate + CoA <=> Acetyl-CoA + H2O + Oxaloacetate (R00351, EC 2.3.3.1). Catalysed by citrate synthase: ZMO1963.
2) Citrate => Isocitrate. Citrate <=> cis-Aconitate + H2O (R01325, EC 4.2.1.3). Catalysed by aconitate hydratase: ZMO0543. Then: Isocitrate <=> cis-Aconitate + H2O (R01900, EC 4.2.1.3). Catalysed by aconitate hydratase: ZMO0543. Alternatively: Citrate <=> Isocitrate (R01324, EC 4.2.1.3). Catalysed by aconitate hydratase: ZMO0543.
3) Isocitrate => 2-Oxoglutarate. Isocitrate + NADP+ <=> Oxalosuccinate + NADPH + H+ (R01899, EC 1.1.1.42). Catalysed by isocitrate dehydrogenase: ZMO0544. Then: Oxalosuccinate <=> 2-Oxoglutarate + CO2 (R00268, EC 1.1.1.42). Catalysed by isocitrate dehydrogenase: ZMO0544. Alternatively: Isocitrate + NADP+ <=> 2-Oxoglutarate + CO2 + NADPH + H+ (R00267, EC 1.1.1.42). Catalysed by isocitrate dehydrogenase: ZMO0544.

Ornithine biosynthesis, glutamate => ornithine (module M00028, complete in this genome):
1) L-Glutamate => N-Acetyl-L-glutamate. Acetyl-CoA + L-Glutamate <=> CoA + N-Acetyl-L-glutamate (R00259, EC 2.3.1.1). Catalysed by glutamate N-acetyltransferase / amino-acid N-acetyltransferase: ZMO0923.
2) N-Acetyl-L-glutamate => N-Acetyl-L-glutamate 5-phosphate. ATP + N-Acetyl-L-glutamate <=> ADP + N-Acetyl-L-glutamate 5-phosphate (R02649, EC 2.7.2.8). Catalysed by acetylglutamate kinase: ZMO1494.
3) N-Acetyl-L-glutamate 5-phosphate => N-Acetyl-L-glutamate 5-semialdehyde. N-Acetyl-L-glutamate 5-semialdehyde + Orthophosphate + NADP+ <=> N-Acetyl-L-glutamate 5-phosphate + NADPH + H+ (R03443, EC 1.2.1.38). Catalysed by N-acetyl-gamma-glutamyl-phosphate reductase: ZMO0804.
4) N-Acetyl-L-glutamate 5-semialdehyde => N-Acetylornithine. N-Acetylornithine + 2-Oxoglutarate <=> N-Acetyl-L-glutamate 5-semialdehyde + L-Glutamate (R02283, EC 2.6.1.11). Catalysed by acetylornithine/N-succinyldiaminopimelate aminotransferase: ZMO0408.
5) N-Acetylornithine => L-Ornithine. N-Acetylornithine + L-Glutamate <=> L-Ornithine + N-Acetyl-L-glutamate (R02282, EC 2.3.1.35). Catalysed by glutamate N-acetyltransferase / amino-acid N-acetyltransferase: ZMO0923.

Leucine biosynthesis, 2-oxoisovalerate => 2-oxoisocaproate (module M00432, complete in this genome):
1) 3-Methyl-2-oxobutanoic acid + Acetyl-CoA => alpha-Isopropylmalate. alpha-Isopropylmalate + CoA <=> Acetyl-CoA + 3-Methyl-2-oxobutanoic acid + H2O (R01213, EC 2.3.3.13). Catalysed by 2-isopropylmalate synthase: ZMO0903.
2) alpha-Isopropylmalate => (2R,3S)-3-Isopropylmalate. alpha-Isopropylmalate <=> 2-Isopropylmaleate + H2O (R03968, EC 4.2.1.33). Catalysed by 3-isopropylmalate/(R)-2-methylmalate dehydratase large subunit: ZMO0105; 3-isopropylmalate/(R)-2-methylmalate dehydratase small subunit: ZMO0106. Then: (2R,3S)-3-Isopropylmalate <=> 2-Isopropylmaleate + H2O (R04001, EC 4.2.1.33). Catalysed by 3-isopropylmalate/(R)-2-methylmalate dehydratase large subunit: ZMO0105; 3-isopropylmalate/(R)-2-methylmalate dehydratase small subunit: ZMO0106.
3) (2R,3S)-3-Isopropylmalate => 4-Methyl-2-oxopentanoate. (2R,3S)-3-Isopropylmalate + NAD+ <=> (2S)-2-Isopropyl-3-oxosuccinate + NADH + H+ (R04426, EC 1.1.1.85). Catalysed by 3-isopropylmalate dehydrogenase: ZMO0677. Then: 4-Methyl-2-oxopentanoate + CO2 <=> (2S)-2-Isopropyl-3-oxosuccinate (R01652). Non-enzymatic.

Isoleucine biosynthesis, pyruvate => 2-oxobutanoate (module M00535, partly present):
1) Pyruvate => (R)-2-Methylmalate. Reaction R07399. No gene is listed for this step.
2) (R)-2-Methylmalate => 2-Methylmaleate. (R)-2-Methylmalate <=> 2-Methylmaleate + H2O (R03896, EC 4.2.1.35). Catalysed by 3-isopropylmalate/(R)-2-methylmalate dehydratase large subunit: ZMO0105; 3-isopropylmalate/(R)-2-methylmalate dehydratase small subunit: ZMO0106.
3) 2-Methylmaleate => D-erythro-3-Methylmalate. 2-Methylmaleate + H2O <=> D-erythro-3-Methylmalate (R03898, EC 4.2.1.35). Catalysed by 3-isopropylmalate/(R)-2-methylmalate dehydratase large subunit: ZMO0105; 3-isopropylmalate/(R)-2-methylmalate dehydratase small subunit: ZMO0106.
4) D-erythro-3-Methylmalate => 2-Oxobutanoate. 2-Oxobutanoate + CO2 + NADH + H+ <=> D-erythro-3-Methylmalate + NAD+ (R00994, EC 1.1.1.85). Catalysed by 3-isopropylmalate dehydrogenase: ZMO0677.

Further reactions:
* L-Aspartate => 4-Phospho-L-aspartate. ATP + L-Aspartate <=> ADP + 4-Phospho-L-aspartate (R00480, EC 2.7.2.4). Catalysed by aspartate kinase: ZMO1653.
* 4-Phospho-L-aspartate => L-Aspartate 4-semialdehyde. L-Aspartate 4-semialdehyde + Orthophosphate + NADP+ <=> 4-Phospho-L-aspartate + NADPH + H+ (R02291, EC 1.2.1.11). Catalysed by aspartate-semialdehyde dehydrogenase: ZMO1407.
* Links 2-Oxoglutarate + L-Phenylalanine and L-Glutamate + Phenylpyruvate. L-Phenylalanine + 2-Oxoglutarate <=> Phenylpyruvate + L-Glutamate (R00694, EC 2.6.1.1). Catalysed by aspartate aminotransferase: ZMO0342.
* Links 2-Oxoglutarate + L-Tyrosine and L-Glutamate + 3-(4-Hydroxyphenyl)pyruvate. L-Tyrosine + 2-Oxoglutarate <=> 3-(4-Hydroxyphenyl)pyruvate + L-Glutamate (R00734, EC 2.6.1.1). Catalysed by aspartate aminotransferase: ZMO0342.
* 2-Oxoglutarate => Succinyl-CoA. 2-Oxoglutarate + CoA + NAD+ <=> Succinyl-CoA + CO2 + NADH + H+ (R08549, EC 1.2.1.105). Catalysed by dihydrolipoyl dehydrogenase: ZMO0512.
* 2-Oxoadipate => Glutaryl-CoA. 2-Oxoadipate + CoA + NAD+ <=> Glutaryl-CoA + CO2 + NADH + H+ (R01933, EC 1.2.1.-). Catalysed by dihydrolipoyl dehydrogenase: ZMO0512.
* Pyruvate => Acetyl-CoA. Pyruvate + CoA + NAD+ <=> Acetyl-CoA + CO2 + NADH + H+ (R00209, EC 1.2.1.104). Catalysed by pyruvate dehydrogenase E1 component subunit alpha: ZMO1606; pyruvate dehydrogenase E1 component subunit beta: ZMO1605; dihydrolipoyl dehydrogenase: ZMO0512; pyruvate dehydrogenase E2 component (dihydrolipoyllysine-residue acetyltransferase): ZMO0510.
* 3-Methyl-2-oxobutanoic acid => 2-Methylpropanoyl-CoA. 3-Methyl-2-oxobutanoic acid + CoA + NAD+ <=> 2-Methylpropanoyl-CoA + CO2 + NADH + H+ (R01210, EC 1.2.1.25). Catalysed by dihydrolipoyl dehydrogenase: ZMO0512.
* 2-Oxobutanoate <=> (S)-2-Aminobutanoate. (S)-2-Aminobutanoate + 2-Oxoglutarate <=> 2-Oxobutanoate + L-Glutamate (R10991, EC 2.6.1.42). Catalysed by branched-chain amino acid aminotransferase: ZMO0115, ZMO0913.
* (S)-3-Methyl-2-oxopentanoic acid => (S)-2-Methylbutanoyl-CoA. (S)-3-Methyl-2-oxopentanoic acid + CoA + NAD+ <=> (S)-2-Methylbutanoyl-CoA + CO2 + NADH + H+ (R03171, EC 1.2.1.25). Catalysed by dihydrolipoyl dehydrogenase: ZMO0512.
* Oxaloacetate <=> L-Aspartate. L-Aspartate + 2-Oxoglutarate <=> Oxaloacetate + L-Glutamate (R00355, EC 2.6.1.1). Catalysed by aspartate aminotransferase: ZMO0342.
* alpha-Isopropylmalate => (2R,3S)-3-Isopropylmalate. (2R,3S)-3-Isopropylmalate <=> alpha-Isopropylmalate (R10170, EC 4.2.1.33). Catalysed by 3-isopropylmalate/(R)-2-methylmalate dehydratase large subunit: ZMO0105; 3-isopropylmalate/(R)-2-methylmalate dehydratase small subunit: ZMO0106.
* (2R,3S)-3-Isopropylmalate => 4-Methyl-2-oxopentanoate. (2R,3S)-3-Isopropylmalate + NAD+ <=> 4-Methyl-2-oxopentanoate + CO2 + NADH + H+ (R10052, EC 1.1.1.85). Catalysed by 3-isopropylmalate dehydrogenase: ZMO0677.
* 4-Methyl-2-oxopentanoate <=> L-Leucine. L-Leucine + 2-Oxoglutarate <=> 4-Methyl-2-oxopentanoate + L-Glutamate (R01090, EC 2.6.1.42). Catalysed by branched-chain amino acid aminotransferase: ZMO0115, ZMO0913.
* 4-Methyl-2-oxopentanoate => 3-Methylbutanoyl-CoA. 4-Methyl-2-oxopentanoate + CoA + NAD+ <=> 3-Methylbutanoyl-CoA + CO2 + NADH + H+ (R01651, EC 1.2.1.25). Catalysed by dihydrolipoyl dehydrogenase: ZMO0512.
* 2-(2'-Methylthio)ethylmalic acid <=> 3-(2'-Methylthio)ethylmalic acid (R08620, EC 4.2.1.170). Catalysed by 3-isopropylmalate/(R)-2-methylmalate dehydratase large subunit: ZMO0105.
* Links 2-Oxo-5-methylthiopentanoic acid and Homomethionine. 2-Oxo-5-methylthiopentanoic acid + L-Amino acid <=> Homomethionine + 2-Oxo acid (R08622, EC 2.6.1.-). Catalysed by branched-chain amino acid aminotransferase: ZMO0115, ZMO0913.
* 2-(3'-Methylthio)propylmalic acid <=> 3-(3'-Methylthio)propylmalic acid (R08624, EC 4.2.1.170). Catalysed by 3-isopropylmalate/(R)-2-methylmalate dehydratase large subunit: ZMO0105.
* Links 2-Oxo-6-methylthiohexanoic acid and Dihomomethionine. 2-Oxo-6-methylthiohexanoic acid + L-Amino acid <=> Dihomomethionine + 2-Oxo acid (R08626, EC 2.6.1.-). Catalysed by branched-chain amino acid aminotransferase: ZMO0115, ZMO0913.
* 2-(4'-Methylthio)butylmalic acid <=> 3-(4'-Methylthio)butylmalic acid (R08628, EC 4.2.1.170). Catalysed by 3-isopropylmalate/(R)-2-methylmalate dehydratase large subunit: ZMO0105.
* 2-(5'-Methylthio)pentylmalic acid <=> 3-(5'-Methylthio)pentylmalic acid (R08634, EC 4.2.1.170). Catalysed by 3-isopropylmalate/(R)-2-methylmalate dehydratase large subunit: ZMO0105.
* 2-(6'-Methylthio)hexylmalic acid <=> 3-(6'-Methylthio)hexylmalic acid (R08641, EC 4.2.1.170). Catalysed by 3-isopropylmalate/(R)-2-methylmalate dehydratase large subunit: ZMO0105.
* 2-(7'-Methylthio)heptylmalic acid <=> 3-(7'-Methylthio)heptylmalic acid (R08645, EC 4.2.1.170). Catalysed by 3-isopropylmalate/(R)-2-methylmalate dehydratase large subunit: ZMO0105.

Modules complete in this genome:
* Valine/isoleucine biosynthesis, pyruvate => valine / 2-oxobutanoate => isoleucine (M00019)
* Ornithine biosynthesis, glutamate => ornithine (M00028)
* Citrate cycle, first carbon oxidation, oxaloacetate => 2-oxoglutarate (M00010)
* Leucine biosynthesis, 2-oxoisovalerate => 2-oxoisocaproate (M00432)
* Pyruvate oxidation, pyruvate => acetyl-CoA (M00307)

Related pathways:
* Citrate cycle (TCA cycle); Arginine biosynthesis; Alanine, aspartate and glutamate metabolism; Glycine, serine and threonine metabolism; Cysteine and methionine metabolism; Valine, leucine and isoleucine biosynthesis; Lysine biosynthesis; Lysine degradation; Pyruvate metabolism; Propanoate metabolism; Methane metabolism
